output_orthofinder_from_HS (PaulineGHG/aucomana): D-galactose degradation I (Leloir pathway)
Organism: an organism or community that the file does not name
4 reactions and 4 genes.

- β-D-galactopyranose ⇌ α-D-galactopyranose in the cytosol. galactose mutarotase, encoded by LF82_0795.
- α-D-galactopyranose + ATP ⇌ H+ + α-D-galactose 1-phosphate + ADP in the cytosol. galactokinase, encoded by LF82_0794.
- α-D-glucopyranose 1-phosphate ⇌ D-glucopyranose 6-phosphate in the cytosol. phosphoglucomutase, alpha-D-glucose phosphate-specific, encoded by LF82_1632.
- UDP-α-D-glucose ⇌ UDP-α-D-galactose in the cytosol. UDP-glucose 4-epimerase, encoded by LF82_0792.

Genes: LF82_0795, LF82_0794, LF82_1632, LF82_0792